AGORA2 Salmonella enterica subsp enterica serovar Agona str 39 O 03: Propanoate metabolism
Organism: Salmonella enterica subsp enterica serovar Agona str 39 O 03
16 reactions and 35 genes.

reaction | equation | compartment | EC | gene rule | PMID
12PPDSDH: S Propane 1 2 diol dehydratase | (S)-propane-1,2-diol => H2O + Propanal | cytosol | 4.2.1.28 | (WP_001256899.1 or SA39_RS10365) or (SA39_RS10355 or WP_001090597.1) or (SA39_RS10360 or WP_000405048.1) | -
2HBO: 2-Hydroxybutyrate:NAD+ Oxidoreductase | 2-Hydroxybutyrate + NAD+ <=> 2-Oxobutanoate + H+ + NADH | cytosol | 1.1.1.27 | SA39_RS19395 | -
OBTFL: 2-Oxobutanoate formate lyase | 2-Oxobutanoate + CoA => Formate + Propanoyl-CoA | cytosol | 2.3.1.54 | (SA39_RS04545 or SA39_RS03665 or SA39_RS17275) or SA39_RS04545 | -
MCITS: 2-Methylcitrate Synthase | H2O + Oxaloacetate + Propanoyl-CoA => 2-methylcitrate(3-) + CoA + H+ | cytosol | 2.3.3.5 | (SA39_RS00260 or WP_000132749.1) or SA39_RS12385 | -
MCITD: 2-methylcitrate dehydratase | 2-methylcitrate(3-) => (Z)-but-2-ene-1,2,3-tricarboxylate + H2O | cytosol | 4.2.1.79 | WP_000107078.1 or SA39_RS00265 | -
MICITD: 2-methylisocitrate dehydratase | (Z)-but-2-ene-1,2,3-tricarboxylate + H2O => (2S,3R)-3-hydroxybutane-1,2,3-tricarboxylate | cytosol | 4.2.1.99 | - | -
MCITL2: methylisocitrate lyase | (2S,3R)-3-hydroxybutane-1,2,3-tricarboxylate <=> Pyruvate + Succinate | cytosol | 4.1.3.30 | SA39_RS00255 | -
MALCOAPYRCT: Malonyl CoA pyruvate carboxytransferase | Malonyl-CoA + Pyruvate <=> Acetyl-CoA + Oxaloacetate | cytosol | - | SA39_RS11515 | -
PYRCT: S 2 Methyl 3 oxopropanoyl CoA pyruvate carboxyltransferase | (S)-methylmalonyl-CoA(5-) + Pyruvate <=> Oxaloacetate + Propanoyl-CoA | cytosol | - | SA39_RS11515 | -
PTA2: Phosphate acetyltransferase | phosphate + Propanoyl-CoA => CoA + Propanoyl phosphate | cytosol | 2.3.1.8 | SA39_RS18605 or WP_000086692.1 | -
PPAKr: Propionate kinase | ADP + Propanoyl phosphate <=> ATP + Propionate | cytosol | 2.7.2.1 | (SA39_RS04550 or WP_000095689.1 or SA39_RS18600) or (SA39_RS04550 or WP_000120647.1 or WP_001001854.1) or SA39_RS10280 or (SA39_RS04550 or WP_000120647.1 or WP_001001854.1) | -
ACCOAL: Acetate Coenzyme A Ligase (ADP-Forming) | ATP + CoA + Propionate => ADP + phosphate + Propanoyl-CoA | cytosol | 6.2.1.13 | (SA39_RS00270 or WP_000010212.1) and (SA39_RS18395 or WP_000083877.1) | -
ACS2: Acetyl Coenzyme A Synthase (Propionate) | ATP + CoA + Propionate => AMP + Propanoyl-CoA + Diphosphate | cytosol | 6.2.1.17 | WP_000010212.1 or SA39_RS00270 | -
3HPPD: 3-Hydroxypropionate Dehydrogenase | 3-hydroxypropionate + NAD+ <=> H+ + 3-oxopropanoate + NADH | cytosol | 1.1.1.59 | SA39_RS01935 | -
MMSAD5: 3-Oxopropanoate:NADP+ oxidoreductase (decarboxylating, CoA-acetylating) | CoA + 3-oxopropanoate + NADP+ <=> H+ + Malonyl-CoA + NADPH | cytosol | - | SA39_RS22315 or WP_000799940.1 or WP_001289141.1 | -
AACOAT: Acetoacetyl Coenzyme A:Acetate Coa-Transferase | Acetoacetate + ATP + CoA => Acetoacetyl-CoA + AMP + Diphosphate | cytosol | 6.2.1.16 | (SA39_RS05190 or WP_001532413.1) and unknown gene | -

Genes: WP_001256899.1, SA39_RS10365, SA39_RS10355, WP_001090597.1, SA39_RS10360, WP_000405048.1, SA39_RS19395, SA39_RS01935, SA39_RS05190, WP_001532413.1, SA39_RS00270, WP_000010212.1, SA39_RS18395, WP_000083877.1, SA39_RS11515, WP_000107078.1, SA39_RS00265, SA39_RS00255, SA39_RS00260, WP_000132749.1, SA39_RS12385, SA39_RS22315, WP_000799940.1, WP_001289141.1, SA39_RS04545, SA39_RS03665, SA39_RS17275, SA39_RS04550, WP_000095689.1, SA39_RS18600, WP_000120647.1, WP_001001854.1, SA39_RS10280, SA39_RS18605, WP_000086692.1